Pyrimidine metabolism in Staphylococcus hominis subsp hominis C80
Subsystem of EMBL GEMs Staphylococcus hominis subsp hominis C80, a genome-scale metabolic model of Staphylococcus hominis subsp hominis C80. It holds 3 reactions and 3 genes.
The model file names no subsystems; reactions are grouped by the subsystem or pathway that their identifiers have in BiGG, VMH, KEGG or MetaCyc, so a group may be only a fragment of its pathway.

1. DCMP deaminase (DCMPDA), EC 3.5.4.12
   DCMP + H+ + H2O <-> DUMP + Ammonium  (cytosol)
   Genes: EGX58_RS10050 [WP_002449872_1]

2. Pyrimidine-nucleoside phosphorylase (cytosine) (PYNP1), EC 2.4.2.2
   Cytosine + Alpha-D-Ribose 1-phosphate -> Cytidine + Phosphate  (cytosol)
   Genes: EGX58_RS07930 [WP_002448678_1]

3. Uridine kinase (ITP:Uridine) (URIK3), EC 2.7.1.48
   ITP + Uridine -> H+ + IDP + UMP  (cytosol)
   Genes: WP_002455260.1